A KEGG organism pathway
Organism: Aquiluna borgnonia (Prokaryotes > Bacteria > Actinomycetota > Aquiluna) (part 4 of 5)
The steps and any description are KEGG's general ones. This genome's genes are matched to them by orthology.

Further reactions
  [Dihydrolipoyllysine-residue (2-methylpropanoyl)transferase] S-(3-methylbutanoyl)dihydrolipoyllysine <=> 3-Methylbutanoyl-CoA + Enzyme N6-(dihydrolipoyl)lysine. 3-Methylbutanoyl-CoA + Enzyme N6-(dihydrolipoyl)lysine <=> CoA + [Dihydrolipoyllysine-residue (2-methylpropanoyl)transferase] S-(3-methylbutanoyl)dihydrolipoyllysine (R04097, EC 2.3.1.168). Catalysed by 2-oxoisovalerate dehydrogenase E2 component (dihydrolipoyl transacylase): HRU87_06965.
  Oxaloacetate <=> L-Aspartate. L-Aspartate + 2-Oxoglutarate <=> Oxaloacetate + L-Glutamate (R00355, EC 2.6.1.1). Catalysed by aspartate aminotransferase: HRU87_06145.
  (6Z,9Z,12Z,15Z,18Z,21Z)-Tetracosahexaenoyl-CoA => (2E,6Z,9Z,12Z,15Z,18Z,21Z)-Tetracosaheptaenoyl-CoA. (6Z,9Z,12Z,15Z,18Z,21Z)-Tetracosahexaenoyl-CoA + Oxygen <=> (2E,6Z,9Z,12Z,15Z,18Z,21Z)-Tetracosaheptaenoyl-CoA + Hydrogen peroxide (R07934, EC 1.3.3.6). Catalysed by acyl-CoA oxidase: HRU87_00130.
  (6Z,9Z,12Z,15Z,18Z)-Tetracosapentaenoyl-CoA => (2E,6Z,9Z,12Z,15Z,18Z)-Tetracosahexaenoyl-CoA. (6Z,9Z,12Z,15Z,18Z)-Tetracosapentaenoyl-CoA + Oxygen <=> (2E,6Z,9Z,12Z,15Z,18Z)-Tetracosahexaenoyl-CoA + Hydrogen peroxide (R07950, EC 1.3.3.6). Catalysed by acyl-CoA oxidase: HRU87_00130.
  Anthraniloyl-CoA <=> 2-Methylquinolin-4-ol. Anthraniloyl-CoA + 2 Malonyl-CoA <=> 2-Methylquinolin-4-ol + 3 CO2 + 3 CoA (R12049, EC 2.3.1.-). Catalysed by acyl carrier protein: HRU87_03150.
  Indoleglycerol phosphate <=> Indole. Indoleglycerol phosphate <=> Indole + D-Glyceraldehyde 3-phosphate (R02340, EC 4.2.1.20). Catalysed by tryptophan synthase alpha chain: HRU87_03695; tryptophan synthase beta chain: trpB.
  Acetate <=> Acetyl-CoA. ATP + Acetate + CoA <=> AMP + Diphosphate + Acetyl-CoA (R00235, EC 6.2.1.1). Catalysed by acetyl-CoA synthetase: acs (HRU87_05565).
  5,10-Methylenetetrahydrofolate <=> 5-Methyltetrahydrofolate. 5-Methyltetrahydrofolate + NAD+ <=> 5,10-Methylenetetrahydrofolate + NADH + H+ (R07168, EC 1.5.1.54). Catalysed by methylenetetrahydrofolate reductase (NADH): HRU87_04310.
  2-Oxo-3-hydroxy-4-phosphobutanoate <=> O-Phospho-4-hydroxy-L-threonine. O-Phospho-4-hydroxy-L-threonine + 2-Oxoglutarate <=> 2-Oxo-3-hydroxy-4-phosphobutanoate + L-Glutamate (R05085, EC 2.6.1.52). Catalysed by phosphoserine aminotransferase: HRU87_01710.
  Thiamin monophosphate <=> Thiamine. Thiamin monophosphate + H2O <=> Thiamine + Orthophosphate (R02135, EC 3.1.3.100). Catalysed by ribosome biogenesis GTPase / thiamine phosphate phosphatase: rsgA (HRU87_02070).
  UDP-N-acetyl-alpha-D-glucosamine <=> UDP-2-acetamido-2,6-dideoxy-beta-L-arabino-hexos-4-ulose. UDP-N-acetyl-alpha-D-glucosamine <=> UDP-2-acetamido-2,6-dideoxy-beta-L-arabino-hexos-4-ulose + H2O (R09697, EC 4.2.1.115). Catalysed by UDP-N-acetylglucosamine 4,6-dehydratase: pseB (HRU87_02265).
  L-Threonine <=> 2-Oxobutanoate. L-Threonine <=> 2-Oxobutanoate + Ammonia (R00996, EC 4.3.1.19). Catalysed by threonine dehydratase: HRU87_01920.
  Ammonia <=> L-Glutamine. ATP + L-Glutamate + Ammonia <=> ADP + Orthophosphate + L-Glutamine (R00253, EC 6.3.1.2). Catalysed by glutamine synthetase: glnA (HRU87_03235), glnA (HRU87_03245), HRU87_05460.
  Pseudaminic acid <=> CMP-pseudaminic acid. Pseudaminic acid + CTP <=> CMP-pseudaminic acid + Diphosphate (R09843, EC 2.7.7.81). Catalysed by pseudaminic acid cytidylyltransferase: HRU87_02270.
  Very-long-chain acyl-CoA <=> Very-long-chain alpha-carboxyacyl-CoA. ATP + Very-long-chain acyl-CoA + HCO3- <=> ADP + Orthophosphate + Very-long-chain alpha-carboxyacyl-CoA (R13256, EC 6.4.1.-). Catalysed by acetyl-CoA/propionyl-CoA/long-chain acyl-CoA carboxylase, biotin carboxylase, biotin carboxyl carrier protein: HRU87_01270; propionyl-CoA/long-chain acyl-CoA carboxylase carboxyl transferase subunit: HRU87_01305.
  Propanoyl-CoA <=> Propenoyl-CoA. Propanoyl-CoA + Oxygen <=> Propenoyl-CoA + Hydrogen peroxide (R12356, EC 1.3.3.6). Catalysed by acyl-CoA oxidase: HRU87_00130.
  3-Oxopropanoate <=> Acetyl-CoA. 3-Oxopropanoate + CoA + NAD+ <=> Acetyl-CoA + CO2 + NADH + H+ (R00705, EC 1.2.1.18, 1.2.1.27). Catalysed by malonate-semialdehyde dehydrogenase (acetylating) / methylmalonate-semialdehyde dehydrogenase: HRU87_05825.
  3-Oxopropanoate <=> Acetyl-CoA. 3-Oxopropanoate + CoA + NADP+ <=> Acetyl-CoA + CO2 + NADPH + H+ (R00706, EC 1.2.1.18). Catalysed by malonate-semialdehyde dehydrogenase (acetylating) / methylmalonate-semialdehyde dehydrogenase: HRU87_05825.
  Ascorbate <=> L-Ascorbate 6-phosphate. Protein N(pi)-phospho-L-histidine + Ascorbate <=> Protein histidine + L-Ascorbate 6-phosphate (R07671, EC 2.7.1.194). Catalysed by ascorbate PTS system EIIB component: HRU87_01245.
  L-Serine <=> Pyruvate. L-Serine <=> Pyruvate + Ammonia (R00220, EC 4.3.1.17, 4.3.1.19). Catalysed by L-serine dehydratase: HRU87_05450; threonine dehydratase: HRU87_01920.
  Decaprenol phosphate + UDP-N-acetyl-D-glucosamine <=> GlcNAc-pyrophosphoryldecaprenol. UDP-N-acetyl-D-glucosamine + Decaprenol phosphate <=> UMP + GlcNAc-pyrophosphoryldecaprenol (R12075, EC 2.7.8.35). Catalysed by UDP-GlcNAc:undecaprenyl-phosphate/decaprenyl-phosphate GlcNAc-1-phosphate transferase: HRU87_04830.
  L-Arginine <=> Agmatine. L-Arginine <=> Agmatine + CO2 (R00566, EC 4.1.1.19). Catalysed by arginine decarboxylase: HRU87_02695.
  1-Acyl-sn-glycerol 3-phosphate <=> Phosphatidate. Phosphatidate + CoA <=> 1-Acyl-sn-glycerol 3-phosphate + Acyl-CoA (R02241, EC 2.3.1.51). Catalysed by 1-acyl-sn-glycerol-3-phosphate acyltransferase: HRU87_04255, HRU87_05090.
  (S)-1-Pyrroline-5-carboxylate <=> L-Proline. L-Proline + NAD+ <=> (S)-1-Pyrroline-5-carboxylate + NADH + H+ (R01248, EC 1.5.1.2). Catalysed by pyrroline-5-carboxylate reductase: HRU87_06415.
  1-Acylglycerol <=> Glycerol. 1-Acylglycerol + H2O <=> Glycerol + Fatty acid (R01351, EC 3.1.1.23). Catalysed by acylglycerol lipase: HRU87_05620.
  Phosphatidate <=> CDP-diacylglycerol. CTP + Phosphatidate <=> Diphosphate + CDP-diacylglycerol (R01799, EC 2.7.7.41). Catalysed by phosphatidate cytidylyltransferase: HRU87_02480.
  L-Arogenate <=> L-Phenylalanine. L-Arogenate <=> L-Phenylalanine + H2O + CO2 (R00691, EC 4.2.1.51). Catalysed by prephenate dehydratase: pheA.
  Betaine aldehyde <=> Betaine. Betaine aldehyde + NAD+ + H2O <=> Betaine + NADH + 2 H+ (R02565, EC 1.2.1.8). Catalysed by betaine-aldehyde dehydrogenase: HRU87_04745.
  Betaine aldehyde <=> Betaine. Betaine aldehyde + NADP+ + H2O <=> Betaine + NADPH + 2 H+ (R02566, EC 1.2.1.8). Catalysed by betaine-aldehyde dehydrogenase: HRU87_04745.
  Starch <=> D-Glucose 1-phosphate. Starch + Orthophosphate <=> Amylose + D-Glucose 1-phosphate (R02111, EC 2.4.1.1). Catalysed by glycogen debranching enzyme: glgX (HRU87_02535).
  D-Glucose 1-phosphate <=> D-Glucose 6-phosphate (R08639, EC 5.4.2.2). Catalysed by phosphoglucomutase: HRU87_06730.
  Hexadecanoic acid <=> Palmitoyl-CoA. ATP + Hexadecanoic acid + CoA <=> AMP + Palmitoyl-CoA + Diphosphate (R01280, EC 6.2.1.3). Catalysed by long-chain-fatty-acid---CoA ligase: HRU87_04265.
  D-Ribose 5-phosphate <=> 5-Phospho-alpha-D-ribose 1-diphosphate. ATP + D-Ribose 5-phosphate <=> AMP + 5-Phospho-alpha-D-ribose 1-diphosphate (R01049, EC 2.7.6.1). Catalysed by ribose-phosphate pyrophosphokinase: HRU87_01835.
  D-Ribose 5-phosphate + D-Glyceraldehyde 3-phosphate + L-Glutamine <=> Pyridoxal phosphate. D-Ribose 5-phosphate + D-Glyceraldehyde 3-phosphate + L-Glutamine <=> Pyridoxal phosphate + L-Glutamate + 3 H2O + Orthophosphate (R10089, EC 4.3.3.6). Catalysed by pyridoxal 5'-phosphate synthase pdxS subunit: pdxS (HRU87_03445); pyridoxal 5'-phosphate synthase pdxT subunit: pdxT (HRU87_03450).
  2-Oxoadipate <=> Glutaryl-CoA. 2-Oxoadipate + CoA + NAD+ <=> Glutaryl-CoA + CO2 + NADH + H+ (R01933, EC 1.2.1.-). Catalysed by dihydrolipoyl dehydrogenase: lpdA.
  Malonyl-[acyl-carrier protein] + Hexadecanoyl-[acp] <=> 3-Oxostearoyl-[acp]. Hexadecanoyl-[acp] + Malonyl-[acyl-carrier protein] <=> 3-Oxostearoyl-[acp] + Acyl-carrier protein + CO2 (R07762, EC 2.3.1.179). Catalysed by 3-oxoacyl-[acyl-carrier-protein] synthase II: fabF.
  3-Oxostearoyl-[acp] <=> (3R)-3-Hydroxyoctadecanoyl-[acyl-carrier protein]. 3-Oxostearoyl-[acp] + NADPH + H+ <=> (3R)-3-Hydroxyoctadecanoyl-[acyl-carrier protein] + NADP+ (R07763, EC 1.1.1.100). Catalysed by 3-oxoacyl-[acyl-carrier protein] reductase: fabG.
  CoA <=> Acyl-carrier protein. CoA + Apo-[acyl-carrier protein] <=> Adenosine 3',5'-bisphosphate + Acyl-carrier protein (R01625, EC 2.7.8.7). Catalysed by holo-[acyl-carrier protein] synthase: HRU87_00915.
  3-Oxopropanoate <=> beta-Alanine. beta-Alanine + 2-Oxoglutarate <=> 3-Oxopropanoate + L-Glutamate (R00908, EC 2.6.1.19). Catalysed by 4-aminobutyrate aminotransferase / (S)-3-amino-2-methylpropionate transaminase / 5-aminovalerate transaminase: gabT.
  Propanoyl-CoA <=> 2-Methylacetoacetyl-CoA. Propanoyl-CoA + Acetyl-CoA <=> CoA + 2-Methylacetoacetyl-CoA (R00927, EC 2.3.1.16). Catalysed by acetyl-CoA acyltransferase: HRU87_00135.
  Propanoyl-CoA <=> Enzyme N6-(S-propyldihydrolipoyl)lysine. Propanoyl-CoA + Enzyme N6-(dihydrolipoyl)lysine <=> CoA + Enzyme N6-(S-propyldihydrolipoyl)lysine (R10998, EC 2.3.1.168). Catalysed by 2-oxoisovalerate dehydrogenase E2 component (dihydrolipoyl transacylase): HRU87_06965.
  Fumarate <=> L-Aspartate. L-Aspartate <=> Fumarate + Ammonia (R00490, EC 4.3.1.1). Catalysed by aspartate ammonia-lyase: HRU87_01640.
  L-Glutamate <=> L-Glutamine. L-Glutamine + H2O <=> L-Glutamate + Ammonia (R00256, EC 3.5.1.2, 6.3.5.5). Catalysed by carbamoyl-phosphate synthase large subunit: carB; carbamoyl-phosphate synthase small subunit: carA; phosphoribosylformylglycinamidine synthase subunit PurQ / glutaminase: purQ.
  L-Glutamate <=> D-Glutamate (R00260, EC 5.1.1.3). Catalysed by glutamate racemase: HRU87_04915.
  2-Oxoglutarate <=> L-Glutamate. 2 L-Glutamate + NADP+ <=> L-Glutamine + 2-Oxoglutarate + NADPH + H+ (R00114, EC 1.4.1.13). Catalysed by glutamate synthase (NADPH) large chain: gltB; glutamate synthase (NADPH) small chain: HRU87_03710.
  L-Glutamate <=> (S)-1-Pyrroline-5-carboxylate. (S)-1-Pyrroline-5-carboxylate + NAD+ + 2 H2O <=> L-Glutamate + NADH + H+ (R00707, EC 1.2.1.88). Catalysed by RHH-type transcriptional regulator, proline utilization regulon repressor / proline dehydrogenase / delta 1-pyrroline-5-carboxylate dehydrogenase: HRU87_02585.
  (4R)-4-Hydroxy-2-oxoglutarate <=> L-erythro-4-Hydroxyglutamate. L-erythro-4-Hydroxyglutamate + 2-Oxoglutarate <=> (4R)-4-Hydroxy-2-oxoglutarate + L-Glutamate (R05052, EC 2.6.1.1). Catalysed by aspartate aminotransferase: HRU87_06145.
  L-erythro-4-Hydroxyglutamate <=> L-1-Pyrroline-3-hydroxy-5-carboxylate. L-1-Pyrroline-3-hydroxy-5-carboxylate + NAD+ + 2 H2O <=> L-erythro-4-Hydroxyglutamate + NADH + H+ (R04444, EC 1.2.1.88). Catalysed by RHH-type transcriptional regulator, proline utilization regulon repressor / proline dehydrogenase / delta 1-pyrroline-5-carboxylate dehydrogenase: HRU87_02585.
  L-erythro-4-Hydroxyglutamate <=> L-1-Pyrroline-3-hydroxy-5-carboxylate. L-1-Pyrroline-3-hydroxy-5-carboxylate + NADP+ + 2 H2O <=> L-erythro-4-Hydroxyglutamate + NADPH + H+ (R04445, EC 1.2.1.88). Catalysed by RHH-type transcriptional regulator, proline utilization regulon repressor / proline dehydrogenase / delta 1-pyrroline-5-carboxylate dehydrogenase: HRU87_02585.
  L-erythro-4-Hydroxyglutamate <=> L-4-Hydroxyglutamate semialdehyde. L-erythro-4-Hydroxyglutamate + NADH + H+ <=> L-4-Hydroxyglutamate semialdehyde + NAD+ + H2O (R05051, EC 1.2.1.88). Catalysed by RHH-type transcriptional regulator, proline utilization regulon repressor / proline dehydrogenase / delta 1-pyrroline-5-carboxylate dehydrogenase: HRU87_02585.
  Glycine <=> L-Threonine. L-Threonine <=> Glycine + Acetaldehyde (R00751, EC 4.1.2.48). Catalysed by threonine aldolase: HRU87_05725.
  Acetate <=> Acetyl adenylate. ATP + Acetate <=> Diphosphate + Acetyl adenylate (R00316, EC 6.2.1.1). Catalysed by acetyl-CoA synthetase: acs.
  Acetyl adenylate <=> Acetyl-CoA. Acetyl adenylate + CoA <=> AMP + Acetyl-CoA (R00236, EC 6.2.1.1). Catalysed by acetyl-CoA synthetase: acs.
  Pyruvate <=> Acetyl-CoA. Pyruvate + CoA + NAD+ <=> Acetyl-CoA + CO2 + NADH + H+ (R00209, EC 1.2.1.104). Catalysed by pyruvate dehydrogenase E1 component: aceE (HRU87_03170); dihydrolipoyl dehydrogenase: lpdA; pyruvate dehydrogenase E2 component (dihydrolipoyllysine-residue acetyltransferase): sucB (HRU87_03265).
  Pyruvate <=> (S)-Lactate. (S)-Lactate + NAD+ <=> Pyruvate + NADH + H+ (R00703, EC 1.1.1.27). Catalysed by L-lactate dehydrogenase: HRU87_04320.
  Pyruvate <=> L-Cysteine. L-Cysteine + H2O <=> Hydrogen sulfide + Pyruvate + Ammonia (R00782, EC 4.4.1.13). Catalysed by cysteine-S-conjugate beta-lyase: HRU87_05255.
  L-Cystine <=> Thiocysteine. L-Cystine + H2O <=> Pyruvate + Ammonia + Thiocysteine (R02408, EC 4.4.1.13). Catalysed by cysteine-S-conjugate beta-lyase: HRU87_05255.
  L-Cysteate <=> 3-Sulfopyruvate. L-Cysteate + 2-Oxoglutarate <=> 3-Sulfopyruvate + L-Glutamate (R02433, EC 2.6.1.1). Catalysed by aspartate aminotransferase: HRU87_06145.
  D-Alanine <=> D-Alanyl-D-alanine. ATP + 2 D-Alanine <=> ADP + Orthophosphate + D-Alanyl-D-alanine (R01150, EC 6.3.2.4). Catalysed by D-alanine-D-alanine ligase: HRU87_05080, HRU87_07060.
  Pyruvate <=> Mercaptopyruvate. Mercaptopyruvate + Thioredoxin <=> Hydrogen sulfide + Pyruvate + Thioredoxin disulfide (R03105, EC 2.8.1.2). Catalysed by thiosulfate/3-mercaptopyruvate sulfurtransferase: HRU87_03380.
  3-Sulfinylpyruvate <=> 3-Sulfino-L-alanine. 3-Sulfino-L-alanine + 2-Oxoglutarate <=> 3-Sulfinylpyruvate + L-Glutamate (R02619, EC 2.6.1.1). Catalysed by aspartate aminotransferase: HRU87_06145.
  L-Cysteine + [Enzyme]-cysteine <=> [Enzyme]-S-sulfanylcysteine. [Enzyme]-cysteine + L-Cysteine <=> [Enzyme]-S-sulfanylcysteine + L-Alanine (R07460, EC 2.8.1.7). Catalysed by cysteine desulfurase: HRU87_02540.
  Mercaptopyruvate <=> L-Cysteine. L-Cysteine + 2-Oxoglutarate <=> Mercaptopyruvate + Glutamate (R00896, EC 2.6.1.1). Catalysed by aspartate aminotransferase: HRU87_06145.
  Phosphoenolpyruvate <=> Pyruvate. Nucleoside triphosphate + Pyruvate <=> NDP + Phosphoenolpyruvate (R02320, EC 2.7.1.40). Catalysed by pyruvate kinase: pyk.
  2-Oxoglutarate <=> Succinyl-CoA. 2-Oxoglutarate + CoA + NAD+ <=> Succinyl-CoA + CO2 + NADH + H+ (R08549, EC 1.2.1.105). Catalysed by dihydrolipoyl dehydrogenase: lpdA; multifunctional 2-oxoglutarate metabolism enzyme: HRU87_02095.
  D-Glutamate <=> D-Glutamine. D-Glutamine + H2O <=> D-Glutamate + Ammonia (R01579, EC 3.5.1.2). Catalysed by phosphoribosylformylglycinamidine synthase subunit PurQ / glutaminase: purQ.
  2-Hydroxy-6-oxoocta-2,4,7-trienoate <=> 3-Vinylcatechol. 3-Vinylcatechol + Oxygen <=> 2-Hydroxy-6-oxoocta-2,4,7-trienoate (R05404, EC 1.13.11.2). Catalysed by catechol 2,3-dioxygenase: HRU87_05260.
  (S)-Methylmalonate semialdehyde <=> Propanoyl-CoA. (S)-Methylmalonate semialdehyde + CoA + NAD+ <=> Propanoyl-CoA + CO2 + NADH + H+ (R00935, EC 1.2.1.27). Catalysed by malonate-semialdehyde dehydrogenase (acetylating) / methylmalonate-semialdehyde dehydrogenase: HRU87_05825.
  (S)-Methylmalonate semialdehyde <=> L-3-Aminoisobutanoate. L-3-Aminoisobutanoate + 2-Oxoglutarate <=> (S)-Methylmalonate semialdehyde + L-Glutamate (R04188, EC 2.6.1.22). Catalysed by 4-aminobutyrate aminotransferase / (S)-3-amino-2-methylpropionate transaminase / 5-aminovalerate transaminase: gabT.
  2-Methylpropanoyl-CoA <=> [Dihydrolipoyllysine-residue (2-methylpropanoyl)transferase] S-(2-methylpropanoyl)dihydrolipoyllysine. 2-Methylpropanoyl-CoA + Enzyme N6-(dihydrolipoyl)lysine <=> CoA + [Dihydrolipoyllysine-residue (2-methylpropanoyl)transferase] S-(2-methylpropanoyl)dihydrolipoyllysine (R02662, EC 2.3.1.168). Catalysed by 2-oxoisovalerate dehydrogenase E2 component (dihydrolipoyl transacylase): HRU87_06965.
  Mandelonitrile <=> Prunasin. Prunasin + H2O <=> Mandelonitrile + D-Glucose (R02558, EC 3.2.1.21). Catalysed by beta-glucosidase: HRU87_05900.
  Prunasin <=> Amygdalin. Prunasin + D-Glucose <=> Amygdalin + H2O (R02985, EC 3.2.1.21). Catalysed by beta-glucosidase: HRU87_05900.
  Quercetin <=> Isoquercitrin. Isoquercitrin + H2O <=> Quercetin + beta-D-Glucose (R13065, EC 3.2.1.21). Catalysed by beta-glucosidase: HRU87_05900.
  Itaconate <=> Itaconyl-CoA. ATP + Itaconate + CoA <=> ADP + Orthophosphate + Itaconyl-CoA (R02404, EC 6.2.1.5). Catalysed by succinyl-CoA synthetase alpha subunit: sucD; succinyl-CoA synthetase beta subunit: sucC.
  2-Deoxy-5-keto-D-gluconic acid 6-phosphate <=> 2-Deoxy-5-keto-D-gluconic acid. 2-Deoxy-5-keto-D-gluconic acid + ATP <=> 2-Deoxy-5-keto-D-gluconic acid 6-phosphate + ADP (R05661, EC 2.7.1.92). Catalysed by 5-dehydro-2-deoxygluconokinase: iolC (HRU87_05815).
  GTP <=> Guanosine 3'-diphosphate 5'-triphosphate. ATP + GTP <=> AMP + Guanosine 3'-diphosphate 5'-triphosphate (R00429, EC 2.7.6.5). Catalysed by GTP diphosphokinase / guanosine-3',5'-bis(diphosphate) 3'-diphosphatase: HRU87_03490.
  Guanosine 3',5'-bis(diphosphate) <=> GDP. Guanosine 3',5'-bis(diphosphate) + H2O <=> GDP + Diphosphate (R00336, EC 3.1.7.2). Catalysed by GTP diphosphokinase / guanosine-3',5'-bis(diphosphate) 3'-diphosphatase: HRU87_03490.
  GDP <=> GTP. GTP + Pyruvate <=> GDP + Phosphoenolpyruvate (R00430, EC 2.7.1.40). Catalysed by pyruvate kinase: pyk.
  Guanine <=> GMP. GMP + Diphosphate <=> Guanine + 5-Phospho-alpha-D-ribose 1-diphosphate (R01229, EC 2.4.2.8). Catalysed by hypoxanthine phosphoribosyltransferase: hpt (HRU87_06500).
  Xanthine <=> Xanthosine 5'-phosphate. Xanthosine 5'-phosphate + Diphosphate <=> Xanthine + 5-Phospho-alpha-D-ribose 1-diphosphate (R02142, EC 2.4.2.8). Catalysed by hypoxanthine phosphoribosyltransferase: hpt.
  Xanthosine 5'-phosphate <=> Xanthosine. Xanthosine 5'-phosphate + H2O <=> Xanthosine + Orthophosphate (R02719, EC 3.1.3.5). Catalysed by 5'-nucleotidase: HRU87_03420; 5'-nucleotidase: HRU87_00235.
  Xanthosine <=> Xanthine. Xanthosine + Orthophosphate <=> Xanthine + alpha-D-Ribose 1-phosphate (R02297, EC 2.4.2.1). Catalysed by purine-nucleoside phosphorylase: HRU87_01260; purine-nucleoside phosphorylase: deoD.
  dGTP <=> dGMP. dGTP + H2O <=> dGMP + Diphosphate (R01855, EC 3.6.1.-). Catalysed by XTP/dITP diphosphohydrolase: rdgB (HRU87_04905).
  dGTP <=> Deoxyguanosine. dGTP + H2O <=> Deoxyguanosine + Triphosphate (R01856, EC 3.1.5.1). Catalysed by dGTPase: HRU87_03090.
  Deoxyguanosine <=> dGMP. dGMP + H2O <=> Deoxyguanosine + Orthophosphate (R01968, EC 3.1.3.5). Catalysed by 5'-nucleotidase: HRU87_03420; 5'-nucleotidase: HRU87_00235.
  Deoxyguanosine <=> Guanine. Deoxyguanosine + Orthophosphate <=> Guanine + 2-Deoxy-D-ribose 1-phosphate (R01969, EC 2.4.2.1). Catalysed by purine-nucleoside phosphorylase: HRU87_01260; purine-nucleoside phosphorylase: deoD.
  Tetrahydrofolate <=> 10-Formyltetrahydrofolate. 10-Formyltetrahydrofolate + H2O <=> Formate + Tetrahydrofolate (R00944, EC 3.5.1.10). Catalysed by formyltetrahydrofolate deformylase: purU (HRU87_01090).
  Folinic acid <=> 5,10-Methenyltetrahydrofolate. ATP + Folinic acid + H+ <=> ADP + Orthophosphate + 5,10-Methenyltetrahydrofolate (R02301, EC 6.3.3.2). Catalysed by 5-formyltetrahydrofolate cyclo-ligase: HRU87_01755.
  Tetrahydrofolate <=> 10-Formyltetrahydrofolate. L-Methionyl-tRNA + 10-Formyltetrahydrofolate <=> Tetrahydrofolate + N-Formylmethionyl-tRNA (R03940, EC 2.1.2.9). Catalysed by methionyl-tRNA formyltransferase: HRU87_02250, HRU87_03635.
  Tetrahydrofolate <=> 5,10-Methenyltetrahydrofolate. 5'-Phosphoribosylglycinamide + 5,10-Methenyltetrahydrofolate + H2O <=> 5'-Phosphoribosyl-N-formylglycinamide + Tetrahydrofolate (R04326, EC 2.1.2.2). Catalysed by phosphoribosylglycinamide formyltransferase 1: HRU87_01050.
  L-Methionine <=> Methanethiol. O-Acetyl-L-homoserine + Methanethiol <=> L-Methionine + Acetate (R00651, EC 2.5.1.49). Catalysed by O-acetylhomoserine (thiol)-lyase: HRU87_02130.
  Thiosulfate <=> Sulfite. Thiosulfate + Cyanide ion <=> Sulfite + Thiocyanate (R01931, EC 2.8.1.1). Catalysed by thiosulfate/3-mercaptopyruvate sulfurtransferase: HRU87_03380; thiosulfate sulfurtransferase: HRU87_05165.
  Adenylyl sulfate <=> P1,P4-Bis(5'-adenosyl)tetraphosphate. Adenylyl sulfate + ATP <=> Sulfate + P1,P4-Bis(5'-adenosyl)tetraphosphate (R01618, EC 2.7.7.53). Catalysed by ATP adenylyltransferase: HRU87_03440.
  Adenosine <=> Adenine. Adenosine + Orthophosphate <=> Adenine + alpha-D-Ribose 1-phosphate (R01561, EC 2.4.2.1). Catalysed by purine-nucleoside phosphorylase: HRU87_01260; purine-nucleoside phosphorylase: deoD.
  P1,P4-Bis(5'-adenosyl)tetraphosphate <=> ADP. ADP + ATP <=> Orthophosphate + P1,P4-Bis(5'-adenosyl)tetraphosphate (R00126, EC 2.7.7.53). Catalysed by ATP adenylyltransferase: HRU87_03440.
  dATP <=> dADP. dATP + Pyruvate <=> dADP + Phosphoenolpyruvate (R01138, EC 2.7.1.40). Catalysed by pyruvate kinase: pyk.
  dADP <=> dAMP. ATP + dAMP <=> ADP + dADP (R01547, EC 2.7.4.3). Catalysed by adenylate kinase: HRU87_00840.
  dAMP <=> Deoxyadenosine. dAMP + H2O <=> Deoxyadenosine + Orthophosphate (R02088, EC 3.1.3.5). Catalysed by 5'-nucleotidase: HRU87_03420; 5'-nucleotidase: HRU87_00235.
  Deoxyadenosine <=> Deoxyinosine. Deoxyadenosine + H2O <=> Deoxyinosine + Ammonia (R02556, EC 3.5.4.4). Catalysed by adenosine deaminase: HRU87_01235.
  Deoxyadenosine <=> Adenine. Deoxyadenosine + Orthophosphate <=> Adenine + 2-Deoxy-D-ribose 1-phosphate (R02557, EC 2.4.2.1). Catalysed by purine-nucleoside phosphorylase: HRU87_01260; purine-nucleoside phosphorylase: deoD.
  Hypoxanthine <=> Deoxyinosine. Deoxyinosine + Orthophosphate <=> Hypoxanthine + 2-Deoxy-D-ribose 1-phosphate (R02748, EC 2.4.2.1). Catalysed by purine-nucleoside phosphorylase: HRU87_01260; purine-nucleoside phosphorylase: deoD.
  IMP <=> Hypoxanthine. IMP + Diphosphate <=> Hypoxanthine + 5-Phospho-alpha-D-ribose 1-diphosphate (R01132, EC 2.4.2.8). Catalysed by hypoxanthine phosphoribosyltransferase: hpt.
  Dimethylallyl diphosphate <=> tRNA containing 6-isopentenyladenosine. Dimethylallyl diphosphate + tRNA adenine <=> Diphosphate + tRNA containing 6-isopentenyladenosine (R01122, EC 2.5.1.75). Catalysed by tRNA dimethylallyltransferase: miaA (HRU87_04525).
  3-Methyl-2-oxobutanoic acid <=> [Dihydrolipoyllysine-residue (2-methylpropanoyl)transferase] S-(2-methylpropanoyl)dihydrolipoyllysine. 3-Methyl-2-oxobutanoic acid + Enzyme N6-(lipoyl)lysine <=> [Dihydrolipoyllysine-residue (2-methylpropanoyl)transferase] S-(2-methylpropanoyl)dihydrolipoyllysine + CO2 (R01701, EC 1.2.4.4). Catalysed by 2-oxoisovalerate dehydrogenase E1 component subunit alpha: HRU87_06975; 2-oxoisovalerate dehydrogenase E1 component subunit beta: HRU87_06970.
  2-Oxobutanoate <=> 2-(alpha-Hydroxypropyl)thiamine diphosphate. 2-Oxobutanoate + Thiamin diphosphate <=> 2-(alpha-Hydroxypropyl)thiamine diphosphate + CO2 (R10996, EC 1.2.4.4). Catalysed by 2-oxoisovalerate dehydrogenase E1 component subunit alpha: HRU87_06975; 2-oxoisovalerate dehydrogenase E1 component subunit beta: HRU87_06970.
  2-(alpha-Hydroxypropyl)thiamine diphosphate <=> Enzyme N6-(S-propyldihydrolipoyl)lysine. 2-(alpha-Hydroxypropyl)thiamine diphosphate + Enzyme N6-(lipoyl)lysine <=> Enzyme N6-(S-propyldihydrolipoyl)lysine + Thiamin diphosphate (R10997, EC 1.2.4.4). Catalysed by 2-oxoisovalerate dehydrogenase E1 component subunit alpha: HRU87_06975; 2-oxoisovalerate dehydrogenase E1 component subunit beta: HRU87_06970.
  (S)-3-Methyl-2-oxopentanoic acid <=> [Dihydrolipoyllysine-residue (2-methylpropanoyl)transferase] S-(2-methylbutanoyl)dihydrolipoyllysine. (S)-3-Methyl-2-oxopentanoic acid + Enzyme N6-(lipoyl)lysine <=> [Dihydrolipoyllysine-residue (2-methylpropanoyl)transferase] S-(2-methylbutanoyl)dihydrolipoyllysine + CO2 (R04225, EC 1.2.4.4). Catalysed by 2-oxoisovalerate dehydrogenase E1 component subunit alpha: HRU87_06975; 2-oxoisovalerate dehydrogenase E1 component subunit beta: HRU87_06970.
  (S)-2-Methylbutanoyl-CoA <=> [Dihydrolipoyllysine-residue (2-methylpropanoyl)transferase] S-(2-methylbutanoyl)dihydrolipoyllysine. (S)-2-Methylbutanoyl-CoA + Enzyme N6-(dihydrolipoyl)lysine <=> CoA + [Dihydrolipoyllysine-residue (2-methylpropanoyl)transferase] S-(2-methylbutanoyl)dihydrolipoyllysine (R03174, EC 2.3.1.168). Catalysed by 2-oxoisovalerate dehydrogenase E2 component (dihydrolipoyl transacylase): HRU87_06965.
  alpha-D-Glucose <=> D-Fructose (R00878, EC 5.3.1.5). Catalysed by xylose isomerase: HRU87_05865.
  D-Fructose <=> D-Fructose 6-phosphate. ATP + D-Fructose <=> ADP + D-Fructose 6-phosphate (R00760, EC 2.7.1.4). Catalysed by fructokinase: HRU87_06110.
  D-Fructose 1-phosphate <=> Glycerone phosphate. D-Fructose 1-phosphate <=> Glycerone phosphate + D-Glyceraldehyde (R02568, EC 4.1.2.13). Catalysed by fructose-bisphosphate aldolase, class II: fbaA.
  D-Fructose 1-phosphate <=> D-Fructose 1,6-bisphosphate. ATP + D-Fructose 1-phosphate <=> ADP + D-Fructose 1,6-bisphosphate (R13203, EC 2.7.1.56). Catalysed by 1-phosphofructokinase: HRU87_02000.
  D-Fructose <=> D-Fructose 1-phosphate. Protein N(pi)-phospho-L-histidine + D-Fructose <=> Protein histidine + D-Fructose 1-phosphate (R03232, EC 2.7.1.202). Catalysed by fructose PTS system EIIA component: HRU87_06860.
  alpha-D-Glucose <=> beta-D-Glucose (R01602, EC 5.1.3.3). Catalysed by aldose 1-epimerase: HRU87_05355.
  beta-D-Glucose <=> beta-D-Glucose 6-phosphate. ATP + beta-D-Glucose <=> ADP + beta-D-Glucose 6-phosphate (R01600, EC 2.7.1.2). Catalysed by glucokinase: HRU87_04260.
  beta-D-Glucose <=> beta-D-Glucose 6-phosphate. Polyphosphate + beta-D-Glucose <=> Polyphosphate + beta-D-Glucose 6-phosphate (R02187, EC 2.7.1.63). Catalysed by polyphosphate glucokinase: HRU87_03210.
  CTP <=> CMP. CTP + H2O <=> CMP + Diphosphate (R00515, EC 3.6.1.-). Catalysed by nucleoside triphosphate pyrophosphatase: maf (HRU87_01275).
  CMP <=> Cytidine. CMP + H2O <=> Cytidine + Orthophosphate (R00511, EC 3.1.3.5). Catalysed by 5'-nucleotidase: HRU87_03420; 5'-nucleotidase: HRU87_00235.
  Cytidine <=> Uridine. Cytidine + H2O <=> Uridine + Ammonia (R01878, EC 3.5.4.5). Catalysed by cytidine deaminase: HRU87_01225.
  Uracil <=> Pseudouridine 5'-phosphate. Uracil + D-Ribose 5-phosphate <=> Pseudouridine 5'-phosphate + H2O (R01055, EC 4.2.1.70). Catalysed by pseudouridylate synthase: HRU87_00475.
  CDP <=> CMP. ATP + CMP <=> ADP + CDP (R00512, EC 2.7.4.25). Catalysed by CMP/dCMP kinase: cmk (HRU87_04330).
  dCTP <=> dUTP. dCTP + H2O <=> dUTP + Ammonia (R02325, EC 3.5.4.13). Catalysed by dCTP deaminase: HRU87_00155.
  dUDP <=> dUMP. ATP + dUMP <=> ADP + dUDP (R02098, EC 2.7.4.9). Catalysed by dTMP kinase: tmk.
  L-Serine <=> Dehydroalanine. L-Serine <=> Dehydroalanine + H2O (R00590, EC 4.3.1.17). Catalysed by L-serine dehydratase: HRU87_05450.
  L-Serine <=> 5,10-Methylenetetrahydromethanopterin. L-Serine + 5,6,7,8-Tetrahydromethanopterin <=> 5,10-Methylenetetrahydromethanopterin + Glycine + H2O (R09099, EC 2.1.2.1). Catalysed by glycine hydroxymethyltransferase: HRU87_01095.
  Uroporphyrinogen I <=> Coproporphyrinogen I. Uroporphyrinogen I <=> Coproporphyrinogen I + 4 CO2 (R04972, EC 4.1.1.37). Catalysed by uroporphyrinogen decarboxylase: hemE.
  Heme <=> Heme O. Heme + H2O + trans,trans-Farnesyl diphosphate <=> Heme O + Diphosphate (R07411, EC 2.5.1.141). Catalysed by heme o synthase: HRU87_03835.
  Hydroxyproline <=> L-1-Pyrroline-3-hydroxy-5-carboxylate. Hydroxyproline + NAD+ <=> L-1-Pyrroline-3-hydroxy-5-carboxylate + NADH + H+ (R03291, EC 1.5.1.2). Catalysed by pyrroline-5-carboxylate reductase: HRU87_06415.
  Hydroxyproline <=> L-1-Pyrroline-3-hydroxy-5-carboxylate. Hydroxyproline + NADP+ <=> L-1-Pyrroline-3-hydroxy-5-carboxylate + NADPH + H+ (R03293, EC 1.5.1.2). Catalysed by pyrroline-5-carboxylate reductase: HRU87_06415.
  alpha-D-Ribose 1-phosphate <=> D-Ribose 5-phosphate (R01057, EC 5.4.2.2). Catalysed by phosphoglucomutase: HRU87_06730.
  UMP <=> UTP. UTP + H2O <=> UMP + Diphosphate (R00662, EC 3.6.1.-). Catalysed by nucleoside triphosphate pyrophosphatase: maf.
  UMP <=> Uridine. UMP + H2O <=> Uridine + Orthophosphate (R00963, EC 3.1.3.5). Catalysed by 5'-nucleotidase: HRU87_03420; 5'-nucleotidase: HRU87_00235.
  UMP <=> Uracil. UMP + Diphosphate <=> Uracil + 5-Phospho-alpha-D-ribose 1-diphosphate (R00966, EC 2.4.2.9). Catalysed by uracil phosphoribosyltransferase: upp (HRU87_00660); pyrimidine operon attenuation protein / uracil phosphoribosyltransferase: pyrR (HRU87_03575).
  Thiamin diphosphate <=> Thiamin monophosphate. Thiamin diphosphate + H2O <=> Thiamin monophosphate + Orthophosphate (R00615, EC 3.6.1.-). Catalysed by ribosome biogenesis GTPase / thiamine phosphate phosphatase: rsgA.

The pathway described above: Metabolic pathways - Aquiluna borgnonia
KEGG pathway aqg01100
